AGORA 1.03 Eggerthia catenaformis OT 569 = DSM 20559: Nucleotide interconversion
Organism: Eggerthia catenaformis OT 569 = DSM 20559
66 reactions and 34 genes.

1. deoxycytidine kinase
   ATP + Deoxycytidine ⇌ ADP + dCMP + H+  (cytosol)

2. Cytidylate Kinase (dCMP), EC 2.7.4.13, 2.7.4.14, 2.7.4.25
   ATP + dCMP ⇌ ADP + dCDP  (cytosol)
   Genes: g.32469.CDS.1567 or g.32469.CDS.441

3. adenylate kinase (dCTP)
   AMP + dCTP ⇌ ADP + dCDP  (cytosol)
   Genes: 999415.3.peg.570

4. Nucleoside-Diphosphate Kinase (ATP:dCDP), EC 2.7.4.6
   ATP + dCDP ⇌ ADP + dCTP  (cytosol)
   Genes: g.32469.CDS.1177

5. Adenylate Kinase, EC 2.7.4.3
   AMP + ATP ⇌ 2 ADP  (cytosol)
   Genes: 999415.3.peg.570

6. Adentylate Kinase (GTP), EC 2.7.4.10, 2.7.4.4
   AMP + GTP ⇌ ADP + GDP  (cytosol)
   Genes: 999415.3.peg.570

7. ADPribose Diphosphatase, EC 3.6.1.13
   ADPribose + H2O → AMP + 2 H+ + alpha-D-Ribose 5-phosphate  (cytosol)
   Genes: g.32469.CDS.459

8. Adenylosuccinate Synthase, EC 6.3.4.4
   L-aspartate(1-) + GTP + IMP → N6-(1,2-Dicarboxyethyl)-AMP + GDP + 2 H+ + phosphate  (cytosol)
   Genes: 999415.3.peg.639

9. 3, 5-Bisphosphate Nucleotidase, EC 3.1.3.7, 3.1.3.97
   H2O + adenosine 3,5-bismonophosphate(4-) → AMP + phosphate  (cytosol)
   Genes: unknown gene

10. ATPcytidine 5-Phosphotransferase, EC 2.7.1.213, 2.7.1.48
   ATP + Cytidine → ADP + CMP + H+  (cytosol)
   Genes: g.32469.CDS.170

11. cytidine kinase (GTP), EC 2.7.1.213, 2.7.1.48
   Cytidine + GTP → CMP + GDP + H+  (cytosol)
   Genes: g.32469.CDS.170

12. Cytidylate Kinase (CMP), EC 2.7.4.14, 2.7.4.25
   ATP + CMP ⇌ ADP + CDP  (cytosol)
   Genes: g.32469.CDS.1567 or g.32469.CDS.441

13. adenylate kinase (CTP)
   AMP + CTP ⇌ ADP + CDP  (cytosol)
   Genes: 999415.3.peg.570

14. Nucleoside-Diphosphate Kinase (ATP:CDP), EC 2.7.4.6
   ATP + CDP ⇌ ADP + CTP  (cytosol)
   Genes: g.32469.CDS.1177

15. ribonucleoside-triphosphate reductase (CTP), EC 1.17.4.2
   CTP + Reduced thioredoxin → dCTP + H2O + Oxidized thioredoxin  (cytosol)
   Genes: g.32469.CDS.1181 or g.32469.CDS.736

16. Ribonucleoside-Diphosphate Reductase (CDP), EC 1.17.4.1
   CDP + Reduced thioredoxin → dCDP + H2O + Oxidized thioredoxin  (cytosol)
   Genes: g.32469.CDS.1513 or (unknown gene and (g.32469.CDS.1385 or g.32469.CDS.166) and unknown gene) or g.32469.CDS.1854

17. Deoxyuridine Kinase (ATP:Deoxyuridine), EC 2.7.1.145, 2.7.1.21
   ATP + Deoxyuridine → ADP + dUMP + H+  (cytosol)
   Genes: g.32469.CDS.1120

18. Thymidylate Synthase, EC 2.1.1.45
   dUMP + 5,10-Methylenetetrahydrofolate → 7,8-Dihydrofolate + dTMP  (cytosol)
   Genes: g.32469.CDS.414

19. DTMP Kinase, EC 2.7.4.12, 2.7.4.13, 2.7.4.9
   ATP + dTMP → ADP + dTDP  (cytosol)
   Genes: g.32469.CDS.303

20. adenylate kinase (dTTP)
   AMP + dTTP ⇌ ADP + dTDP  (cytosol)
   Genes: 999415.3.peg.570

21. Nucleoside-Diphosphate Kinase (ATP:dTDP), EC 2.7.4.6
   ATP + dTDP ⇌ ADP + dTTP  (cytosol)
   Genes: g.32469.CDS.1177

22. Nucleoside triphosphate pyrophosphorylase (dttp), EC 3.6.1.19, 3.6.1.9
   dTTP + H2O → dTMP + H+ + Diphosphate  (cytosol)

23. ATP:dUMP Phosphotransferase
   ATP + dUMP ⇌ ADP + dUDP  (cytosol)
   Genes: g.32469.CDS.1315 or g.32469.CDS.1849

24. adenylate kinase (dUTP)
   AMP + dUTP ⇌ ADP + dUDP  (cytosol)
   Genes: 999415.3.peg.570

25. Nucleoside-Diphosphate Kinase (ATP:dUDP), EC 2.7.4.6
   ATP + dUDP ⇌ ADP + dUTP  (cytosol)
   Genes: g.32469.CDS.1177

26. Deoxyuridine Phosphorylase, EC 2.4.2.1, 2.4.2.2, 2.4.2.3
   Deoxyuridine + phosphate ⇌ 2-Deoxy-D-ribose 1-phosphate + uracil  (cytosol)
   Genes: (g.32469.CDS.1309 or g.32469.CDS.471) or g.32469.CDS.1077

27. IMP Dehydrogenase, EC 1.1.1.205
   H2O + IMP + NAD+ → H+ + NADH + Xanthosine 5-phosphate  (cytosol)
   Genes: 999415.3.peg.459

28. GMP Synthase, EC 6.3.5.2
   ATP + L-glutamine + H2O + Xanthosine 5-phosphate → AMP + L-glutamate(1-) + GMP + 2 H+ + Diphosphate  (cytosol)
   Genes: 999415.3.peg.640

29. Guanylate Kinase (GMP:ATP), EC 2.7.4.8
   ATP + GMP ⇌ ADP + GDP  (cytosol)
   Genes: g.32469.CDS.1849 or g.32469.CDS.1849

30. guanylate kinase (GMPdATP), EC 2.7.4.8
   dATP + GMP ⇌ dADP + GDP  (cytosol)
   Genes: g.32469.CDS.1849

31. adenylate kinase (dATP)
   AMP + dATP ⇌ ADP + dADP  (cytosol)
   Genes: 999415.3.peg.570

32. Nucleoside-Diphosphate Kinase (ATP:dADP), EC 2.7.4.6
   ATP + dADP ⇌ ADP + dATP  (cytosol)
   Genes: g.32469.CDS.1177

33. ATP:AMP Phosphotransferase Ec:2.7.4.11
   ATP + dAMP(2-) ⇌ ADP + dADP  (cytosol)
   Genes: g.32469.CDS.566

34. 5-Nucleotidase (GMP), EC 3.1.3.5
   GMP + H2O → Guanosine + phosphate  (cytosol)

35. Guanosine Aminohydrolase, EC 3.5.4.15
   Guanosine + H2O + H+ ⇌ Ammonium + xanthosine  (cytosol)
   Genes: g.32469.CDS.1296

36. Purine-Nucleoside Phosphorylase (Xanthosine), EC 2.4.2.-, 2.4.2.1
   phosphate + xanthosine ⇌ alpha-D-Ribose 1-phosphate + Xanthine  (cytosol)
   Genes: g.32469.CDS.1309 or g.32469.CDS.471

37. Purine-Nucleoside Phosphorylase (Adenosine), EC 2.4.2.1
   Adenosine + phosphate ⇌ Adenine + alpha-D-Ribose 1-phosphate  (cytosol)
   Genes: g.32469.CDS.1309 or g.32469.CDS.471

38. 5-Nucleotidase (XMP), EC 3.1.3.5
   H2O + Xanthosine 5-phosphate → phosphate + xanthosine  (cytosol)

39. Nucleoside-Diphosphate Kinase (ATP:GDP), EC 2.7.4.6
   ATP + GDP ⇌ ADP + GTP  (cytosol)
   Genes: g.32469.CDS.1177

40. Nucleoside-Diphosphate Kinase (ATP:UDP), EC 2.7.4.6
   ATP + UDP ⇌ ADP + UTP  (cytosol)
   Genes: 999415.3.peg.1349

41. CTP Synthase (NH3), EC 6.3.4.2
   ATP + Ammonium + UTP → ADP + CTP + 2 H+ + phosphate  (cytosol)
   Genes: g.32469.CDS.837 or g.32469.CDS.518

42. UTPcytidine 5-phosphotransferase
   Cytidine + UTP → CMP + H+ + UDP  (cytosol)
   Genes: g.32469.CDS.170

43. ribonucleoside-triphosphate reductase (UTP), EC 1.17.4.2
   Reduced thioredoxin + UTP → dUTP + H2O + Oxidized thioredoxin  (cytosol)
   Genes: g.32469.CDS.1181 or g.32469.CDS.736

44. Uridine triphosphate:AMP phosphotransferase
   AMP + UTP ⇌ ADP + UDP  (cytosol)
   Genes: 999415.3.peg.570

45. 5-Nucleotidase (AMP), EC 3.1.3.5
   AMP + H2O → Adenosine + phosphate  (cytosol)

46. Adenosine Kinase, EC 2.7.1.20, 2.7.1.74
   Adenosine + ATP → ADP + AMP + H+  (cytosol)
   Genes: g.32469.CDS.340

47. 3, 5-Cyclic-Nucleotide Phosphodiesterase, EC 3.1.4.17, 3.1.4.53
   3,5-cyclic AMP(1-) + H2O → AMP + H+  (cytosol)
   Genes: g.32469.CDS.551

48. 3, 5-Cyclic-Nucleotide Phosphodiesterase, EC 3.1.4.17, 3.1.4.35
   3,5-cyclic GMP(1-) + H2O → GMP + H+  (cytosol)
   Genes: g.32469.CDS.551

49. Ribonucleoside-Diphosphate Reductase (ADP), EC 1.17.4.1
   ADP + Reduced thioredoxin → dADP + H2O + Oxidized thioredoxin  (cytosol)
   Genes: g.32469.CDS.1513 or unknown genes and (g.32469.CDS.1385 or g.32469.CDS.166)) or g.32469.CDS.1854

50. Ribonucleoside-Diphosphate Reductase (GDP), EC 1.17.4.1
   GDP + Reduced thioredoxin → dGDP + H2O + Oxidized thioredoxin  (cytosol)
   Genes: g.32469.CDS.1513 or (unknown gene and (g.32469.CDS.1385 or g.32469.CDS.166) and unknown gene) or g.32469.CDS.1854

51. adenylate kinase (dGTP)
   AMP + dGTP ⇌ ADP + dGDP  (cytosol)
   Genes: 999415.3.peg.570

52. Deoxyguanylate Kinase (dGMP:ATP), EC 2.7.4.12, 2.7.4.13, 2.7.4.8
   ATP + dGMP ⇌ ADP + dGDP  (cytosol)
   Genes: g.32469.CDS.1849 or g.32469.CDS.1849

53. Nucleoside-Diphosphate Kinase (ATP:dGDP), EC 2.7.4.6
   ATP + dGDP ⇌ ADP + dGTP  (cytosol)
   Genes: g.32469.CDS.1177

54. Nucleoside triphosphate tripolyhydrolase, EC 3.1.5.1
   dGTP + H2O → Deoxyguanosine + triphosphate(5-)  (cytosol)
   Genes: g.32469.CDS.143 or g.32469.CDS.286

55. ATP:Deoxyguanosine 5-Phosphotransferase
   ATP + Deoxyguanosine → ADP + dGMP + H+  (cytosol)
   Genes: (g.32469.CDS.750 and g.32469.CDS.750) or g.32469.CDS.750

56. 5-Nucleotidase (dGMP), EC 3.1.3.5, 3.1.3.89
   dGMP + H2O → Deoxyguanosine + phosphate  (cytosol)

57. adenylate kinase (Inorganic triphosphate), EC 2.7.4.3
   AMP + triphosphate(5-) ⇌ ADP + Diphosphate  (cytosol)
   Genes: g.32469.CDS.566

58. Ribonucleoside-Diphosphate Reductase (UDP), EC 1.17.4.1
   Reduced thioredoxin + UDP → dUDP + H2O + Oxidized thioredoxin  (cytosol)
   Genes: g.32469.CDS.1513 or (unknown gene and (g.32469.CDS.166 or g.32469.CDS.1385) and unknown gene) or g.32469.CDS.1854

59. ribonucleoside-triphosphate reductase (ATP), EC 1.17.4.2
   ATP + Reduced thioredoxin → dATP + H2O + Oxidized thioredoxin  (cytosol)
   Genes: g.32469.CDS.736 or g.32469.CDS.1181

60. ribonucleoside-triphosphate reductase (GTP), EC 1.17.4.2
   GTP + Reduced thioredoxin → dGTP + H2O + Oxidized thioredoxin  (cytosol)
   Genes: g.32469.CDS.736 or g.32469.CDS.1181

61. Thymidine Kinase (ATP:Thymidine), EC 2.7.1.145, 2.7.1.21
   ATP + Thymidine → ADP + dTMP + H+  (cytosol)
   Genes: g.32469.CDS.1120

62. UMP Kinase, EC 2.7.4.14, 2.7.4.22, 2.7.4.4
   ATP + UMP ⇌ ADP + UDP  (cytosol)
   Genes: 999415.3.peg.1455

63. ITPcytidine 5-phosphotransferase
   Cytidine + ITP(3-) → CMP + H+ + IDP(3-)  (cytosol)
   Genes: g.32469.CDS.1567 or g.32469.CDS.441

64. Nucleoside-Diphosphate Kinase (ATP:IDP), EC 2.7.4.6
   ATP + IDP(3-) ⇌ ADP + ITP(3-)  (cytosol)
   Genes: g.32469.CDS.1177

65. Deoxyadenosine Kinase, EC 2.7.1.145, 2.7.1.74, 2.7.1.76
   ATP + 2-deoxyadenosine → ADP + dAMP(2-) + H+  (cytosol)
   Genes: g.32469.CDS.750 and g.32469.CDS.750

66. 5-Nucleotidase (dAMP), EC 3.1.3.5, 3.1.3.89
   dAMP(2-) + H2O → 2-deoxyadenosine + phosphate  (cytosol)

Genes: 999415.3.peg.570, g.32469.CDS.566, g.32469.CDS.340, g.32469.CDS.459, 999415.3.peg.639, g.32469.CDS.837, g.32469.CDS.518, g.32469.CDS.170, g.32469.CDS.1567, g.32469.CDS.441, g.32469.CDS.750, g.32469.CDS.1849, g.32469.CDS.303, g.32469.CDS.1120, g.32469.CDS.1309, g.32469.CDS.471, g.32469.CDS.1077, 999415.3.peg.640, 999415.3.peg.459, g.32469.CDS.1177, 999415.3.peg.1349, g.32469.CDS.143, g.32469.CDS.286, g.32469.CDS.551, g.32469.CDS.1513, g.32469.CDS.1385, g.32469.CDS.166, g.32469.CDS.1854, g.32469.CDS.736, g.32469.CDS.1181, g.32469.CDS.414, 999415.3.peg.1455, g.32469.CDS.1315, g.32469.CDS.1296